AGORA2 Escherichia coli KTE38: Peptide metabolism
Organism: Escherichia coli KTE38
18 reactions and 9 genes.

- L-alanyl-L-aspartate + H2O ⇌ L-alanine + L-aspartate in the cytosol. Hydrolysis of L-alanyl-L-aspartate (EC 3.4.11.23), encoded by (WP_001018194.1 or WG7_RS17860) or WG7_RS19425 or WG7_RS05105 or WG7_RS07070 or WG7_RS17340 or WG7_RS14630 or WG7_RS04130 or (WG7_RS25825 or WG7_RS14630). MetaNetX MNXR63966.
- L-alanyl-L-glutamine + H2O ⇌ L-alanine + L-glutamine in the cytosol. Hydrolysis of L-alanyl-L-glutamine (EC 3.4.11.23), encoded by (WG7_RS17860 or WP_001018194.1) or WG7_RS19425 or WG7_RS05105 or WG7_RS07070 or WG7_RS17340 or WG7_RS14630 or WG7_RS04130 or (WG7_RS25825 or WG7_RS14630). MetaNetX MNXR63967.
- L-alanyl-L-glutamate + H2O ⇌ L-alanine + L-glutamate in the cytosol. Hydrolysis of L-alanyl-L-glutamate (EC 3.4.11.23), encoded by (WG7_RS17860 or WP_001018194.1) or WG7_RS19425 or WG7_RS05105 or WG7_RS07070 or WG7_RS17340 or WG7_RS14630 or WG7_RS04130 or (WG7_RS25825 or WG7_RS14630). MetaNetX MNXR46338.
- L-alanylglycine + H2O ⇌ L-alanine + Glycine in the cytosol. Hydrolysis of L-alanylglycine (EC 3.4.11.23), encoded by (WG7_RS17860 or WP_001018194.1) or WG7_RS19425 or WG7_RS05105 or WG7_RS07070 or WG7_RS17340 or WG7_RS14630 or WG7_RS04130 or (WG7_RS25825 or WG7_RS14630). MetaNetX MNXR63968.
- L-alanyl-L-histidine + H2O ⇌ L-alanine + L-histidine in the cytosol. Hydrolysis of L-alanyl-L-histidine (EC 3.4.11.23), encoded by (WG7_RS17860 or WP_001018194.1) or WG7_RS19425 or WG7_RS05105 or WG7_RS07070 or WG7_RS17340 or WG7_RS14630 or WG7_RS04130 or (WG7_RS25825 or WG7_RS14630). MetaNetX MNXR63969.
- L-alanyl-L-leucine + H2O ⇌ L-alanine + L-leucine in the cytosol. Hydrolysis of L-alanyl-L-leucine (EC 3.4.11.23), encoded by (WP_001018194.1 or WG7_RS17860) or WG7_RS19425 or WG7_RS05105 or WG7_RS07070 or WG7_RS17340 or WG7_RS14630 or WG7_RS04130 or (WG7_RS14630 or WG7_RS25825). MetaNetX MNXR14387.
- L-alanyl-L-threonine + H2O ⇌ L-alanine + L-threonine in the cytosol. Hydrolysis of L-alanyl-L-threonine (EC 3.4.11.23), encoded by (WG7_RS17860 or WP_001018194.1) or WG7_RS19425 or WG7_RS05105 or WG7_RS07070 or WG7_RS17340 or WG7_RS14630 or WG7_RS04130 or (WG7_RS14630 or WG7_RS25825). MetaNetX MNXR80879.
- H2O + L-methionyl-L-alanine ⇌ L-alanine + L-methionine in the cytosol. Hydrolysis of L-methionyl-L-alanine (EC 3.4.11.23), encoded by (WP_001018194.1 or WG7_RS17860) or WG7_RS19425 or WG7_RS05105 or WG7_RS07070 or WG7_RS17340 or WG7_RS14630 or WG7_RS04130 or (WG7_RS25825 or WG7_RS14630). MetaNetX MNXR80876.
- Glycyl-L-methionine + H2O ⇌ Glycine + L-methionine in the cytosol. Hydrolysis of Glycyl-L-methionine (EC 3.4.11.23), encoded by (WP_001018194.1 or WG7_RS17860) or WG7_RS19425 or WG7_RS05105 or WG7_RS07070 or WG7_RS17340 or WG7_RS14630 or WG7_RS04130 or (WG7_RS25825 or WG7_RS14630). MetaNetX MNXR63965.
- Glycyl-L-asparagine + H2O ⇌ L-asparagine + Glycine in the cytosol. Hydrolysis of Glycyl-L-asparagine (EC 3.4.11.23), encoded by (WP_001018194.1 or WG7_RS17860) or WG7_RS19425 or WG7_RS05105 or WG7_RS07070 or WG7_RS17340 or WG7_RS14630 or WG7_RS04130 or (WG7_RS25825 or WG7_RS14630). MetaNetX MNXR63971.
- Glycyl-L-aspartate + H2O ⇌ L-aspartate + Glycine in the cytosol. Hydrolysis of Glycyl-L-aspartate (EC 3.4.11.23), encoded by (WP_001018194.1 or WG7_RS17860) or WG7_RS19425 or WG7_RS05105 or WG7_RS07070 or WG7_RS17340 or WG7_RS14630 or WG7_RS04130 or (WG7_RS14630 or WG7_RS25825). MetaNetX MNXR63975.
- Glycyl-L-glutamine + H2O ⇌ L-glutamine + Glycine in the cytosol. Hydrolysis of Glycyl-L-glutamine (EC 3.4.11.23), encoded by (WP_001018194.1 or WG7_RS17860) or WG7_RS19425 or WG7_RS05105 or WG7_RS07070 or WG7_RS17340 or WG7_RS14630 or WG7_RS04130 or (WG7_RS14630 or WG7_RS25825). MetaNetX MNXR63972.
- Glycyl-L-glutamate + H2O ⇌ L-glutamate + Glycine in the cytosol. Hydrolysis of Glycyl-L-glutamate (EC 3.4.11.23), encoded by (WG7_RS17860 or WP_001018194.1) or WG7_RS19425 or WG7_RS05105 or WG7_RS07070 or WG7_RS17340 or WG7_RS14630 or WG7_RS04130 or (WG7_RS14630 or WG7_RS25825). MetaNetX MNXR63973.
- Glycylleucine + H2O ⇌ Glycine + L-leucine in the cytosol. Hydrolysis of Glycylleucine (EC 3.4.11.2), encoded by (WP_001018194.1 or WG7_RS17860) or WG7_RS19425 or WG7_RS05105 or WG7_RS07070 or WG7_RS17340 or WG7_RS14630 or WG7_RS04130 or (WG7_RS14630 or WG7_RS25825). MetaNetX MNXR100349.
- Glycylphenylalanine + H2O ⇌ Glycine + L-phenylalanine in the cytosol. Hydrolysis of Glycylphenylalanine (EC 3.4.11.2), encoded by (WP_001018194.1 or WG7_RS17860) or WG7_RS19425 or WG7_RS05105 or WG7_RS07070 or WG7_RS17340 or WG7_RS14630 or WG7_RS04130 or (WG7_RS25825 or WG7_RS14630). MetaNetX MNXR100357.
- Glycylproline + H2O ⇌ Glycine + L-proline in the cytosol. Hydrolysis of Prolylglycine (EC 3.4.13.18), encoded by (WP_001018194.1 or WG7_RS17860) or WG7_RS19425 or WG7_RS05105 or WG7_RS07070 or WG7_RS17340 or WG7_RS14630 or WG7_RS04130 or (WG7_RS14630 or WG7_RS25825). MetaNetX MNXR100360.
- Glycyl-L-tyrosine + H2O ⇌ Glycine + L-tyrosine in the cytosol. Hydrolysis of Glycyl-L-tyrosine (EC 3.4.11.23), encoded by (WP_001018194.1 or WG7_RS17860) or WG7_RS19425 or WG7_RS05105 or WG7_RS07070 or WG7_RS17340 or WG7_RS14630 or WG7_RS04130 or (WG7_RS14630 or WG7_RS25825). MetaNetX MNXR29607.
- Gly-Cys + H2O → L-cysteine + Glycine in the cytosol. Gly-Cys aminopeptidase, encoded by (WG7_RS17860 or WP_001018194.1) or WG7_RS19425 or WG7_RS05105 or WG7_RS07070 or WG7_RS17340 or WG7_RS14630 or WG7_RS04130 or (WG7_RS14630 or WG7_RS25825). MetaNetX MNXR29604.